One subsystem of Lreu_IRT (Lactobacillus_reuteri_MM41A_GEM), a genome-scale metabolic model of Limosilactobacillus reuteri: 6 reactions and 4 genes.
The model file names no subsystems; reactions are grouped by the subsystem or pathway that their identifiers have in BiGG, VMH, KEGG or MetaCyc, so a group may be only a fragment of its pathway.

1. UDP N acetylmuramoyl L alanyl D glutamate lysine synthetase alpha glutamate, EC 6.3.2.7
   ATP + L-Lysine + UDP-N-acetylmuramoyl-L-alanyl-D-glutamate → ADP + 2 H+ + Phosphate + UDP-N-acetylmuramoyl-L-alanyl-D-glutamyl-L-lysine  (cytosol)
   Genes: LRIRT_RS02400

2. UDP N acetylmuramoyl L alanyl D glutamyl L lysyl D alanyl D alanine synthetase alpha glutamate, EC 6.3.2.10, 6.3.2.4
   D-Alanyl-D-alanine + ATP + UDP-N-acetylmuramoyl-L-alanyl-D-glutamyl-L-lysine → ADP + Phosphate + UDP-N-acetylmuramoyl-L-alanyl-D-glutamyl-L-lysyl-D-alanyl-D-alanine  (cytosol)
   Genes: LRIRT_RS01245

3. Phospho N acetylmuramoyl pentapeptide transferase alpha glutamate, EC 2.7.8.13
   UDP-N-acetylmuramoyl-L-alanyl-D-glutamyl-L-lysyl-D-alanyl-D-alanine + Undecaprenyl phosphate → Undecaprenyl-diphospho-N-acetylmuramoyl-L-alanyl-D-glutamyl-L-lysyl-D-alanyl-D-alanine + UMP  (cytosol)
   Genes: LRIRT_RS03235

4. UDP N acetylglucosamine N acetylmuramyl pentapeptide pyrophosphoryl undecaprenol N acetylglucosamine transferase, EC 2.4.1.227
   Undecaprenyl-diphospho-N-acetylmuramoyl-L-alanyl-D-glutamyl-L-lysyl-D-alanyl-D-alanine + UDP-N-acetyl-D-glucosamine → H+ + Undecaprenyl-diphospho-N-acetylmuramoyl-(N-acetylglucosamine)-L-alanyl-D-glutamyl-L-lysyl-D-alanyl-D-alanine + UDP  (cytosol)
   Genes: LRIRT_RS03245

5. UDP-N-acetylmuramoyl-L-alanyl-D-glutamyl-L-lysyl-D-alanyl-D-alanine synthetase (gamma-glutamate), EC 6.3.2.10
   D-Alanyl-D-alanine + ATP + UDP-N-acetylmuramoyl-L-alanyl-gamma-D-glutamyl-L-lysine → ADP + H+ + Phosphate + UDP-N-acetylmuramoyl-L-alanyl-gamma-D-glutamyl-L-lysyl-D-alanyl-D-alanine  (cytosol)
   Genes: LRIRT_RS01245

6. UDP N acetylmuramoyl L alanyl D glutamyl meso 2 6 diaminopimeloyl D alanyl D lactate synthetase
   D Alanyl D lactate [default] + ATP [cytosol] + UDP-N-acetylmuramoyl-L-alanyl-D-gamma-glutamyl-meso-2,6-diaminopimelate [cytosol] → ADP [cytosol] + H+ [cytosol] + Phosphate [cytosol] + UDP N acetylmuramoyl L alanyl D glutamyl meso 2 6 diaminopimeloyl D alanyl D lactate [default]
   Genes: LRIRT_RS01245

Genes: LRIRT_RS03235, LRIRT_RS02400, LRIRT_RS03245, LRIRT_RS01245

Subsystem: Peptidoglycan Metabolism